Glyoxylate and dicarboxylate metabolism in Escherichia coli NC101
Subsystem of AGORA2 Escherichia coli NC101, a genome-scale metabolic model of Escherichia coli NC101, version 2.01. It holds 20 reactions and 47 genes.

1. 2-Hydroxy-3-oxoadipate glyoxylate-lyase (carboxylating)
   2-Hydroxy-3-oxoadipate + CO2 ⇌ 2-Oxoglutarate + glyoxylate + H+  (cytosol)
   Genes: ECNC101_RS10580

2. glyoxalate carboligase, EC 4.1.1.47
   2 glyoxylate + H+ → 2-Hydroxy-3-oxopropanoate + CO2  (cytosol)
   Genes: ECNC101_RS06375 or WP_001350201.1 or WP_001334288.1 or ECNC101_RS18225
   MetaNetX MNXR2736

3. hydroxypyruvate isomerase, EC 5.3.1.22
   3-hydroxypyruvate ⇌ 2-Hydroxy-3-oxopropanoate  (cytosol)
   Genes: WP_000943568.1 or ECNC101_RS21480 or WP_001051314.1 or ECNC101_RS18230 or ECNC101_RS06370
   MetaNetX MNXR3014

4. tartronate semialdehyde reductase irreversible
   2-Hydroxy-3-oxopropanoate + H+ + NADH → D-glycerate + NAD+  (cytosol)
   Genes: (WP_001350452.1 or ECNC101_RS01285 or WP_000765828.1 or ECNC101_RS06365 or WP_001020469.1 or ECNC101_RS18235) or (WP_000765828.1 or WP_001350452.1 or ECNC101_RS01285 or ECNC101_RS18235 or WP_001020469.1 or ECNC101_RS06365)

5. Glycerate Kinase, EC 2.7.1.165, 2.7.1.31
   ATP + D-glycerate → D-Glycerate 2-phosphate + ADP + H+  (cytosol)
   Genes: ECNC101_RS16435 or ECNC101_RS11255 or WP_001350223.1
   KEGG R08572; MetaNetX MNXR100329

6. tartronate semialdehyde reductase, NADP, EC 1.1.1.60
   2-Hydroxy-3-oxopropanoate + H+ + NADPH ⇌ D-glycerate + NADP+  (cytosol)
   Genes: (WP_000765828.1 or WP_001350452.1 or ECNC101_RS01285 or ECNC101_RS18235 or WP_001020469.1 or ECNC101_RS06365) or (WP_001350452.1 or ECNC101_RS01285 or WP_000765828.1 or ECNC101_RS06365 or ECNC101_RS18235 or WP_001020469.1)
   MetaNetX MNXR6034

7. Glyoxylate Oxidase
   glyoxylate + H2O + NAD+ → 2 H+ + NADH + oxalate(2-)  (cytosol)
   Genes: WP_000153502.1 or WP_001065568.1 or WP_001075697.1 or WP_000115981.1 or WP_000183974.1
   MetaNetX MNXR100304

8. Glyoxylate synthase, reversible, EC 2.3.3.9
   CoA + H+ + L-malate ⇌ Acetyl-CoA + glyoxylate + H2O  (cytosol)
   Genes: 753642.3.4160_44.peg or 753642.3.5012_45.peg
   MetaNetX MNXR3388

9. Formate Dehydrogenase, EC 1.2.1.2
   Formate + NAD+ → CO2 + NADH  (cytosol)
   Genes: ECNC101_RS15755 or (ECNC101_RS15745 or ECNC101_RS15740) or ECNC101_RS15750 or ECNC101_RS15860 or (ECNC101_RS14375 or ECNC101_RS14380) or ECNC101_RS14365 or ECNC101_RS14370 or ECNC101_RS14385
   Rhea 15988; KEGG R00519; MetaNetX MNXR99475

10. Glycolaldehyde dehydrogenase, EC 1.2.1.21
   glycolaldehyde + H2O + NAD+ ⇌ glycolate + 2 H+ + NADH  (cytosol)
   Genes: ECNC101_RS15470
   MetaNetX MNXR2565

11. Glycolate oxidase, EC 1.1.3.15
   glycolate + O2 → glyoxylate + Hydrogen peroxide  (cytosol)
   Genes: ECNC101_RS00505 and unknown gene
   Rhea 25314; KEGG R00475; MetaNetX MNXR100338

12. Glycolate oxidase, EC 1.1.3.15
   glycolate + Ubiquinone-8 → glyoxylate + Ubiquinol-8  (cytosol)
   Genes: ECNC101_RS00505 and ECNC101_RS00495 and ECNC101_RS00500
   MetaNetX MNXR55600

13. Glycolate oxidase, EC 1.1.3.15
   glycolate + Menaquinone 8 → glyoxylate + Menaquinol 8  (cytosol)
   Genes: ECNC101_RS00505 and ECNC101_RS00495 and ECNC101_RS00500
   MetaNetX MNXR69173

14. Glycolate oxidase, EC 1.1.3.15
   2-Demethylmenaquinone 8 + glycolate → 2-Demethylmenaquinol 8 + glyoxylate  (cytosol)
   Genes: ECNC101_RS00500 and ECNC101_RS00495 and ECNC101_RS00505
   MetaNetX MNXR69174

15. lacaldehyde reductase (S-propane-1,2-diol forming), EC 1.1.1.77
   H+ + (S)-lactaldehyde + NADH ⇌ (S)-propane-1,2-diol + NAD+  (cytosol)
   Genes: (ECNC101_RS21780 or WP_001350150.1) or (WP_001350150.1 or ECNC101_RS21780)
   Rhea 15936; KEGG R02258; MetaNetX MNXR95714

16. Phosphoglycolate Phosphatase, EC 3.1.3.18
   2-phosphonatoglycolate(3-) + H2O → glycolate + phosphate  (cytosol)
   Genes: WP_001031712.1 or ECNC101_RS02535
   MetaNetX MNXR4193

17. (R,R)-tartrate carboxy-lyase (D-glycerate-forming), irreversible
   H+ + L-tartrate → CO2 + D-glycerate  (cytosol)
   Genes: ECNC101_RS0124190 and ECNC101_RS0124190

18. L(+)-tartrate dehydratase, EC 4.2.1.32
   L-tartrate → H2O + Oxaloacetate  (cytosol)
   Genes: ECNC101_RS01005 or ECNC101_RS01000
   MetaNetX MNXR8544

19. tartrate dehydrogenase, EC 1.1.1.93
   NAD+ + L-tartrate ⇌ H+ + NADH + Oxaloglycolate  (cytosol)
   Genes: (ECNC101_RS0124190 and ECNC101_RS0124190) or ECNC101_RS0124190
   MetaNetX MNXR93883

20. meso-Tartaric acid:NAD+ oxidoreductase, EC 1.1.1.93
   NAD+ + meso-Tartrate ⇌ H+ + NADH + Oxaloglycolate  (cytosol)
   Genes: (ECNC101_RS0124190 and ECNC101_RS0124190) or ECNC101_RS0124190
   MetaNetX MNXR7120